Pathway: Metabolic pathways - Sandaracinobacteroides saxicola (part 6 of 7)
KEGG pathway sand01100
Organism: Sandaracinobacteroides saxicola (Prokaryotes > Bacteria > Alphaproteobacteria > Sandaracinobacteroides)
The steps and any description are KEGG's general ones. This genome's genes are matched to them by orthology.

## Further reactions
  Xanthosine 5'-phosphate <=> Xanthosine. Xanthosine 5'-phosphate + H2O <=> Xanthosine + Orthophosphate (R02719, EC 3.1.3.5). Catalysed by 5'/3'-nucleotidase: surE.
  dGTP <=> dGMP. dGTP + H2O <=> dGMP + Diphosphate (R01855, EC 3.6.1.-). Catalysed by XTP/dITP diphosphohydrolase: H3309_14975.
  dGTP <=> Deoxyguanosine. dGTP + H2O <=> Deoxyguanosine + Triphosphate (R01856, EC 3.1.5.1). Catalysed by dGTPase: H3309_00610.
  Deoxyguanosine <=> dGMP. dGMP + H2O <=> Deoxyguanosine + Orthophosphate (R01968, EC 3.1.3.5). Catalysed by 5'/3'-nucleotidase: surE.
  Dihydrofolate <=> Folate. Dihydrofolate + NAD+ <=> Folate + NADH + H+ (R02235, EC 1.5.1.3). Catalysed by dihydrofolate reductase: H3309_10715.
  Folate <=> Tetrahydrofolate. Tetrahydrofolate + 2 NAD+ <=> Folate + 2 NADH + 2 H+ (R00937, EC 1.5.1.3). Catalysed by dihydrofolate reductase: H3309_10715.
  Tetrahydrofolate <=> 10-Formyltetrahydrofolate. 10-Formyltetrahydrofolate + H2O <=> Formate + Tetrahydrofolate (R00944, EC 3.5.1.10). Catalysed by formyltetrahydrofolate deformylase: purU (H3309_13575).
  Folinic acid <=> 5,10-Methenyltetrahydrofolate. ATP + Folinic acid + H+ <=> ADP + Orthophosphate + 5,10-Methenyltetrahydrofolate (R02301, EC 6.3.3.2). Catalysed by 5-formyltetrahydrofolate cyclo-ligase: H3309_04580.
  Tetrahydrofolate <=> 10-Formyltetrahydrofolate. L-Methionyl-tRNA + 10-Formyltetrahydrofolate <=> Tetrahydrofolate + N-Formylmethionyl-tRNA (R03940, EC 2.1.2.9). Catalysed by methionyl-tRNA formyltransferase: H3309_05600.
  Tetrahydrofolate <=> 5,10-Methenyltetrahydrofolate. 5'-Phosphoribosylglycinamide + 5,10-Methenyltetrahydrofolate + H2O <=> 5'-Phosphoribosyl-N-formylglycinamide + Tetrahydrofolate (R04326, EC 2.1.2.2). Catalysed by phosphoribosylglycinamide formyltransferase 1: H3309_16735.
  Folate <=> Tetrahydrofolate. Tetrahydrofolate + 2 NADP+ <=> Folate + 2 NADPH + 2 H+ (R00940, EC 1.5.1.3). Catalysed by dihydrofolate reductase: H3309_10715.
  Dihydrofolate <=> Folate. Dihydrofolate + NADP+ <=> Folate + NADPH + H+ (R02236, EC 1.5.1.3). Catalysed by dihydrofolate reductase: H3309_10715.
  Thiosulfate <=> Sulfite. Thiosulfate + Cyanide ion <=> Sulfite + Thiocyanate (R01931, EC 2.8.1.1). Catalysed by thiosulfate/3-mercaptopyruvate sulfurtransferase: sseA.
  AMP <=> Adenine. AMP + H2O <=> Adenine + D-Ribose 5-phosphate (R00182, EC 3.2.2.4). Catalysed by AMP nucleosidase: H3309_10100.
  Adenosine <=> Adenine. Adenosine + Orthophosphate <=> Adenine + alpha-D-Ribose 1-phosphate (R01561, EC 2.4.2.1). Catalysed by purine-nucleoside/S-methyl-5'-thioadenosine phosphorylase / adenosine deaminase: pgeF.
  AMP <=> Adenine. AMP + Diphosphate <=> Adenine + 5-Phospho-alpha-D-ribose 1-diphosphate (R00190, EC 2.4.2.7). Catalysed by adenine phosphoribosyltransferase: H3309_05150.
  ATP <=> AMP. ATP + H2O <=> AMP + Diphosphate (R00087, EC 3.6.1.9). Catalysed by nucleoside triphosphate diphosphatase: mazG.
  ATP <=> 3',5'-Cyclic AMP. ATP <=> 3',5'-Cyclic AMP + Diphosphate (R00089, EC 4.6.1.1). Catalysed by adenylate cyclase: H3309_03515.
  3',5'-Cyclic AMP <=> AMP. 3',5'-Cyclic AMP + H2O <=> AMP (R00191, EC 3.1.4.53). Catalysed by 3',5'-cyclic-AMP phosphodiesterase: H3309_07185.
  dATP <=> dADP. dATP + Pyruvate <=> dADP + Phosphoenolpyruvate (R01138, EC 2.7.1.40). Catalysed by pyruvate kinase: pyk.
  dADP <=> dAMP. ATP + dAMP <=> ADP + dADP (R01547, EC 2.7.4.3). Catalysed by adenylate kinase: H3309_01405.
  dAMP <=> Deoxyadenosine. dAMP + H2O <=> Deoxyadenosine + Orthophosphate (R02088, EC 3.1.3.5). Catalysed by 5'/3'-nucleotidase: surE.
  L-Methionine <=> Methanethiol. L-Methionine + H2O <=> Methanethiol + Ammonia + 2-Oxobutanoate (R00654, EC 4.4.1.11). Catalysed by methionine-gamma-lyase: H3309_08575.
  Cob(I)yrinate a,c diamide <=> Adenosyl cobyrinate a,c diamide. Cob(I)yrinate a,c diamide + ATP <=> Adenosyl cobyrinate a,c diamide + Triphosphate (R05220, EC 2.5.1.17). Catalysed by cob(I)alamin adenosyltransferase: H3309_14755.
  Phytyl diphosphate <=> Geranylgeranyl diphosphate. Geranylgeranyl diphosphate + 3 H+ + 3 NADPH <=> Phytyl diphosphate + 3 NADP+ (R02063, EC 1.3.1.83). Catalysed by geranylgeranyl diphosphate/geranylgeranyl-bacteriochlorophyllide a reductase: H3309_05840.
  1-(5'-Phosphoribosyl)-5-amino-4-imidazolecarboxamide <=> 5-Amino-4-imidazolecarboxyamide. 1-(5'-Phosphoribosyl)-5-amino-4-imidazolecarboxamide + Diphosphate <=> 5-Amino-4-imidazolecarboxyamide + 5-Phospho-alpha-D-ribose 1-diphosphate (R04378, EC 2.4.2.7). Catalysed by adenine phosphoribosyltransferase: H3309_05150.
  all-trans-Neurosporene <=> Chloroxanthin. all-trans-Neurosporene + H2O <=> Chloroxanthin (R07532, EC 4.2.1.131). Catalysed by carotenoid 1,2-hydratase: H3309_05730.
  Chloroxanthin <=> 3,4-Dihydrospheroidene. Chloroxanthin + S-Adenosyl-L-methionine <=> 3,4-Dihydrospheroidene + S-Adenosyl-L-homocysteine (R07533, EC 2.1.1.210). Catalysed by demethylspheroidene O-methyltransferase: H3309_05740.
  Chloroxanthin <=> Demethylspheroidene (R07534, EC 1.3.99.27). Catalysed by 1-hydroxycarotenoid 3,4-desaturase: H3309_05735.
  Demethylspheroidene <=> Spheroidene. Demethylspheroidene + S-Adenosyl-L-methionine <=> Spheroidene + S-Adenosyl-L-homocysteine (R07535, EC 2.1.1.210). Catalysed by demethylspheroidene O-methyltransferase: H3309_05740.
  Spheroidene <=> Hydroxyspheroidene. Spheroidene + H2O <=> Hydroxyspheroidene (R07536, EC 4.2.1.131). Catalysed by carotenoid 1,2-hydratase: H3309_05730.
  Spheroidenone <=> Hydroxyspheroidenone. Spheroidenone + H2O <=> Hydroxyspheroidenone (R07539, EC 4.2.1.131). Catalysed by carotenoid 1,2-hydratase: H3309_05730.
  Dimethylallyl diphosphate <=> tRNA containing 6-isopentenyladenosine. Dimethylallyl diphosphate + tRNA adenine <=> Diphosphate + tRNA containing 6-isopentenyladenosine (R01122, EC 2.5.1.75). Catalysed by tRNA dimethylallyltransferase: miaA (H3309_00100).
  3-Methyl-2-oxobutanoic acid <=> [Dihydrolipoyllysine-residue (2-methylpropanoyl)transferase] S-(2-methylpropanoyl)dihydrolipoyllysine. 3-Methyl-2-oxobutanoic acid + Enzyme N6-(lipoyl)lysine <=> [Dihydrolipoyllysine-residue (2-methylpropanoyl)transferase] S-(2-methylpropanoyl)dihydrolipoyllysine + CO2 (R01701, EC 1.2.4.4). Catalysed by 2-oxoisovalerate dehydrogenase E1 component: H3309_00780.
  2-Oxobutanoate <=> 2-(alpha-Hydroxypropyl)thiamine diphosphate. 2-Oxobutanoate + Thiamin diphosphate <=> 2-(alpha-Hydroxypropyl)thiamine diphosphate + CO2 (R10996, EC 1.2.4.4). Catalysed by 2-oxoisovalerate dehydrogenase E1 component: H3309_00780.
  2-(alpha-Hydroxypropyl)thiamine diphosphate <=> Enzyme N6-(S-propyldihydrolipoyl)lysine. 2-(alpha-Hydroxypropyl)thiamine diphosphate + Enzyme N6-(lipoyl)lysine <=> Enzyme N6-(S-propyldihydrolipoyl)lysine + Thiamin diphosphate (R10997, EC 1.2.4.4). Catalysed by 2-oxoisovalerate dehydrogenase E1 component: H3309_00780.
  (S)-3-Methyl-2-oxopentanoic acid <=> [Dihydrolipoyllysine-residue (2-methylpropanoyl)transferase] S-(2-methylbutanoyl)dihydrolipoyllysine. (S)-3-Methyl-2-oxopentanoic acid + Enzyme N6-(lipoyl)lysine <=> [Dihydrolipoyllysine-residue (2-methylpropanoyl)transferase] S-(2-methylbutanoyl)dihydrolipoyllysine + CO2 (R04225, EC 1.2.4.4). Catalysed by 2-oxoisovalerate dehydrogenase E1 component: H3309_00780.
  D-Fructose <=> D-Fructose 6-phosphate. ATP + D-Fructose <=> ADP + D-Fructose 6-phosphate (R00760, EC 2.7.1.4). Catalysed by fructokinase: H3309_14795.
  D-Fructose 1-phosphate <=> Glycerone phosphate. D-Fructose 1-phosphate <=> Glycerone phosphate + D-Glyceraldehyde (R02568, EC 4.1.2.13). Catalysed by fructose-bisphosphate aldolase, class I: H3309_04620.
  D-Mannose <=> D-Mannose 6-phosphate. Protein N(pi)-phospho-L-histidine + D-Mannose <=> Protein histidine + D-Mannose 6-phosphate (R02630, EC 2.7.1.191). Catalysed by mannose PTS system EIIA component: H3309_02685.
  alpha-D-Glucose <=> beta-D-Glucose (R01602, EC 5.1.3.3). Catalysed by aldose 1-epimerase: H3309_13420.
  beta-D-Glucose <=> beta-D-Glucose 6-phosphate. ATP + beta-D-Glucose <=> ADP + beta-D-Glucose 6-phosphate (R01600, EC 2.7.1.2). Catalysed by glucokinase: H3309_12550.
  CTP <=> CMP. CTP + H2O <=> CMP + Diphosphate (R00515, EC 3.6.1.9, 3.6.1.-). Catalysed by nucleoside triphosphate diphosphatase: mazG; nucleoside triphosphate pyrophosphatase: H3309_15760, maf (H3309_16290).
  CMP <=> Cytidine. CMP + H2O <=> Cytidine + Orthophosphate (R00511, EC 3.1.3.5). Catalysed by 5'/3'-nucleotidase: surE.
  CDP <=> CMP. ATP + CMP <=> ADP + CDP (R00512, EC 2.7.4.25). Catalysed by CMP/dCMP kinase: H3309_10810.
  dCTP <=> dUTP. dCTP + H2O <=> dUTP + Ammonia (R02325, EC 3.5.4.13). Catalysed by dCTP deaminase: H3309_02825.
  dUDP <=> dUMP. ATP + dUMP <=> ADP + dUDP (R02098, EC 2.7.4.9). Catalysed by dTMP kinase: H3309_12210.
  D-Lysine <=> 6-Amino-2-oxohexanoate. D-Lysine + 2-Oxo acid <=> 6-Amino-2-oxohexanoate + D-Amino acid (R02851, EC 2.6.1.21). Catalysed by D-alanine transaminase: H3309_02210.
  L-Serine <=> D-Serine (R00589, EC 5.1.1.10). Catalysed by amino-acid racemase: H3309_01680.
  L-Serine <=> 5,10-Methylenetetrahydromethanopterin. L-Serine + 5,6,7,8-Tetrahydromethanopterin <=> 5,10-Methylenetetrahydromethanopterin + Glycine + H2O (R09099, EC 2.1.2.1). Catalysed by glycine hydroxymethyltransferase: H3309_12805.
  N-Acetyl-D-glucosamine <=> N-Acetyl-alpha-D-glucosamine 1-phosphate. N-Acetyl-D-glucosamine + ATP <=> N-Acetyl-alpha-D-glucosamine 1-phosphate + ADP (R08968, EC 2.7.1.162, 2.7.1.-). Catalysed by N-acetylmuramate 1-kinase: H3309_01190.
  Chitobiose <=> N-Acetyl-D-glucosamine. Chitobiose + H2O <=> 2 N-Acetyl-D-glucosamine (R00022, EC 3.2.1.52). Catalysed by beta-N-acetylhexosaminidase: nagZ (H3309_04390).
  Uroporphyrinogen I <=> Coproporphyrinogen I. Uroporphyrinogen I <=> Coproporphyrinogen I + 4 CO2 (R04972, EC 4.1.1.37). Catalysed by uroporphyrinogen decarboxylase: H3309_15750.
  Protoporphyrin <=> Magnesium protoporphyrin. ATP + Protoporphyrin + Magnesium cation + H2O <=> ADP + Orthophosphate + Magnesium protoporphyrin + 2 H+ (R03877, EC 6.6.1.1). Catalysed by magnesium chelatase subunit H: H3309_10325; magnesium chelatase subunit D: H3309_09585; magnesium chelatase subunit I: bchI (H3309_09590).
  Magnesium protoporphyrin <=> Magnesium protoporphyrin monomethyl ester. S-Adenosyl-L-methionine + Magnesium protoporphyrin <=> S-Adenosyl-L-homocysteine + Magnesium protoporphyrin monomethyl ester (R04237, EC 2.1.1.11). Catalysed by magnesium-protoporphyrin O-methyltransferase: H3309_10315.
  Links NADPH + Magnesium protoporphyrin monomethyl ester and NADP+ + Divinylprotochlorophyllide. Magnesium protoporphyrin monomethyl ester + 3 NADPH + 3 H+ + 3 Oxygen <=> Divinylprotochlorophyllide + 3 NADP+ + 5 H2O (R10068, EC 1.14.13.81). Catalysed by magnesium-protoporphyrin IX monomethyl ester (oxidative) cyclase: acsF (H3309_10305).
  Chlorophyllide <=> Chlorophyll a. Chlorophyllide + Phytyl diphosphate <=> Chlorophyll a + Diphosphate (R06284, EC 2.5.1.62). Catalysed by chlorophyll/bacteriochlorophyll a synthase: chlG (H3309_05830).
  Protochlorophyllide <=> Chlorophyllide. Chlorophyllide + Oxidized ferredoxin + 2 ADP + 2 Orthophosphate <=> Protochlorophyllide + Reduced ferredoxin + 2 ATP + 2 H2O (R06282, EC 1.3.7.7). Catalysed by light-independent protochlorophyllide reductase subunit L: H3309_10320; light-independent protochlorophyllide reductase subunit N: H3309_10335; light-independent protochlorophyllide reductase subunit B: H3309_10330.
  Divinylprotochlorophyllide <=> Protochlorophyllide. Divinylprotochlorophyllide + NADPH + H+ <=> Protochlorophyllide + NADP+ (R06896, EC 1.3.1.75). Catalysed by divinyl chlorophyllide a 8-vinyl-reductase: H3309_06380.
  Heme <=> Heme O. Heme + H2O + trans,trans-Farnesyl diphosphate <=> Heme O + Diphosphate (R07411, EC 2.5.1.141). Catalysed by heme o synthase: H3309_15220.
  Heme O <=> Heme A. Heme O + H2O + 2 Acceptor <=> Heme A + 2 Reduced acceptor (R07412, EC 1.17.99.9). Catalysed by heme a synthase: H3309_06765.
  Hydroxyproline <=> L-1-Pyrroline-3-hydroxy-5-carboxylate. Hydroxyproline + NAD+ <=> L-1-Pyrroline-3-hydroxy-5-carboxylate + NADH + H+ (R03291, EC 1.5.1.2). Catalysed by pyrroline-5-carboxylate reductase: H3309_05685.
  Hydroxyproline <=> L-1-Pyrroline-3-hydroxy-5-carboxylate. Hydroxyproline + NADP+ <=> L-1-Pyrroline-3-hydroxy-5-carboxylate + NADPH + H+ (R03293, EC 1.5.1.2). Catalysed by pyrroline-5-carboxylate reductase: H3309_05685.
  UMP <=> UTP. UTP + H2O <=> UMP + Diphosphate (R00662, EC 3.6.1.9, 3.6.1.-). Catalysed by nucleoside triphosphate diphosphatase: mazG; nucleoside triphosphate pyrophosphatase: H3309_15760, maf.
  UMP <=> Uridine. UMP + H2O <=> Uridine + Orthophosphate (R00963, EC 3.1.3.5). Catalysed by 5'/3'-nucleotidase: surE.
  Thiamin diphosphate <=> Thiamin triphosphate. Thiamin diphosphate + ADP <=> Thiamin triphosphate + AMP (R11319, EC 2.7.4.3). Catalysed by adenylate kinase: H3309_01405.
  Inositol 1-phosphate <=> myo-Inositol. Inositol 1-phosphate + H2O <=> myo-Inositol + Orthophosphate (R01185, EC 3.1.3.25). Catalysed by myo-inositol-1(or 4)-monophosphatase: H3309_07720, H3309_12720.
  Triacylated phosphatidyl-myo-inositol dimannoside <=> Triacylated phosphatidyl-myo-inositol trimannoside. GDP-D-mannose + Triacylated phosphatidyl-myo-inositol dimannoside <=> GDP + Triacylated phosphatidyl-myo-inositol trimannoside (R11994, EC 2.4.1.-). Catalysed by alpha-1,6-mannosyltransferase: H3309_14625.
  2-Polyprenyl-6-methoxyphenol <=> 2-Polyprenyl-6-methoxy-1,4-benzoquinone. 2-Polyprenyl-6-methoxyphenol + Oxygen <=> 2-Polyprenyl-6-methoxy-1,4-benzoquinone + H2O (R08773, EC 1.14.13.-). Catalysed by 2-octaprenyl-6-methoxyphenol hydroxylase: H3309_10420.
  2-Polyprenyl-6-methoxy-1,4-benzoquinone <=> 2-Polyprenyl-3-methyl-6-methoxy-1,4-benzoquinone. 2-Polyprenyl-6-methoxy-1,4-benzoquinone + S-Adenosyl-L-methionine <=> 2-Polyprenyl-3-methyl-6-methoxy-1,4-benzoquinone + S-Adenosyl-L-homocysteine (R08774). Catalysed by demethylmenaquinone methyltransferase / 2-methoxy-6-polyprenyl-1,4-benzoquinol methylase: H3309_15635.
  2-Polyprenyl-3-methyl-6-methoxy-1,4-benzoquinone <=> 2-Polyprenyl-3-methyl-5-hydroxy-6-methoxy-1,4-benzoquinone. 2-Polyprenyl-3-methyl-6-methoxy-1,4-benzoquinone + Reduced acceptor + Oxygen <=> 2-Polyprenyl-3-methyl-5-hydroxy-6-methoxy-1,4-benzoquinone + Acceptor + H2O (R08775, EC 1.14.13.-). Catalysed by 3-demethoxyubiquinol 3-hydroxylase: H3309_00050.
  Links Ubiquinol and Ubiquinone. 2 Ubiquinol + Oxygen + 4 H+ <=> 2 Ubiquinone + 2 H2O + 4 H+ (R11325, EC 7.1.1.7). Catalysed by cytochrome bd ubiquinol oxidase subunit I: H3309_06015; cytochrome bd ubiquinol oxidase subunit II: cydB (H3309_06020).
  meso-2,6-Diaminoheptanedioate <=> UDP-N-acetylmuramoyl-L-alanyl-gamma-D-glutamyl-meso-2,6-diaminopimelate. ATP + UDP-N-acetylmuramoyl-L-alanyl-D-glutamate + meso-2,6-Diaminoheptanedioate <=> ADP + Orthophosphate + UDP-N-acetylmuramoyl-L-alanyl-gamma-D-glutamyl-meso-2,6-diaminopimelate (R02788, EC 6.3.2.13). Catalysed by UDP-N-acetylmuramoyl-L-alanyl-D-glutamate--2,6-diaminopimelate ligase: H3309_13655.
  UDP-N-acetylmuramoyl-L-alanyl-gamma-D-glutamyl-meso-2,6-diaminopimelate <=> UDP-N-acetylmuramoyl-L-alanyl-D-glutamyl-6-carboxy-L-lysyl-D-alanyl-D-alanine. ATP + UDP-N-acetylmuramoyl-L-alanyl-gamma-D-glutamyl-meso-2,6-diaminopimelate + D-Alanyl-D-alanine <=> ADP + Orthophosphate + UDP-N-acetylmuramoyl-L-alanyl-D-glutamyl-6-carboxy-L-lysyl-D-alanyl-D-alanine (R04617, EC 6.3.2.10). Catalysed by UDP-N-acetylmuramoyl-tripeptide--D-alanyl-D-alanine ligase: murF (H3309_13650).
  UDP-N-acetylmuramoyl-L-alanyl-D-glutamyl-6-carboxy-L-lysyl-D-alanyl-D-alanine <=> Undecaprenyl-diphospho-N-acetylmuramoyl-L-alanyl-D-glutamyl-meso-2,6-diaminopimeloyl-D-alanyl-D-alanine. UDP-N-acetylmuramoyl-L-alanyl-D-glutamyl-6-carboxy-L-lysyl-D-alanyl-D-alanine + di-trans,poly-cis-Undecaprenyl phosphate <=> UMP + Undecaprenyl-diphospho-N-acetylmuramoyl-L-alanyl-D-glutamyl-meso-2,6-diaminopimeloyl-D-alanyl-D-alanine (R05630, EC 2.7.8.13). Catalysed by phospho-N-acetylmuramoyl-pentapeptide-transferase: H3309_13645.
  Undecaprenyl-diphospho-N-acetylmuramoyl-L-alanyl-D-glutamyl-meso-2,6-diaminopimeloyl-D-alanyl-D-alanine <=> Undecaprenyl-diphospho-N-acetylmuramoyl-(N-acetylglucosamine)-L-alanyl-D-glutamyl-meso-2,6-diaminopimeloyl-D-alanyl-D-alanine. Undecaprenyl-diphospho-N-acetylmuramoyl-L-alanyl-D-glutamyl-meso-2,6-diaminopimeloyl-D-alanyl-D-alanine + UDP-N-acetyl-alpha-D-glucosamine <=> Undecaprenyl-diphospho-N-acetylmuramoyl-(N-acetylglucosamine)-L-alanyl-D-glutamyl-meso-2,6-diaminopimeloyl-D-alanyl-D-alanine + UDP (R05032, EC 2.4.1.227). Catalysed by UDP-N-acetylglucosamine--N-acetylmuramyl-(pentapeptide) pyrophosphoryl-undecaprenol N-acetylglucosamine transferase: murG (H3309_13630).
  UDP-glucose <=> D-Glucose 1-phosphate. UDP-glucose + H2O <=> UMP + D-Glucose 1-phosphate (R00287, EC 3.6.1.9). Catalysed by nucleoside triphosphate diphosphatase: mazG.
  Sucrose <=> D-Glucose + D-Fructose. Sucrose + H2O <=> D-Fructose + D-Glucose (R00801, EC 3.2.1.20). Catalysed by alpha-glucosidase: H3309_12520, H3309_12525.
  Cellobiose <=> D-Glucose. Cellobiose + H2O <=> 2 D-Glucose (R00306, EC 3.2.1.21). Catalysed by beta-glucosidase: H3309_16100; beta-glucosidase: H3309_08315.
  Cellodextrin <=> Cellobiose. Cellodextrin + (n-2) H2O <=> (n-2) D-Glucose + Cellobiose (R02887, EC 3.2.1.21). Catalysed by beta-glucosidase: H3309_16100; beta-glucosidase: H3309_08315.
  beta-D-Glucoside <=> D-Glucose. beta-D-Glucoside + H2O <=> D-Glucose + ROH (R03527, EC 3.2.1.21). Catalysed by beta-glucosidase: H3309_16100; beta-glucosidase: H3309_08315.
  D-Glucuronolactone <=> D-Glucarate. D-Glucuronolactone + NAD+ + 2 H2O <=> D-Glucarate + NADH + H+ (R02957, EC 1.2.1.3). Catalysed by aldehyde dehydrogenase (NAD+): H3309_11305.
  2,5-Dioxopentanoate <=> 2-Oxoglutarate. 2,5-Dioxopentanoate + NAD+ + H2O <=> 2-Oxoglutarate + NADH + H+ (R11768, EC 1.2.1.-). Catalysed by alpha-ketoglutaric semialdehyde dehydrogenase: H3309_08285.
  L-Arabinose <=> L-Arabinono-1,4-lactone. L-Arabinose + NAD+ <=> L-Arabinono-1,4-lactone + NADH + H+ (R01757, EC 1.1.1.376). Catalysed by L-arabinose 1-dehydrogenase: H3309_02360.
  L-Arabinose <=> L-Arabinono-1,4-lactone. L-Arabinose + NADP+ <=> L-Arabinono-1,4-lactone + NADPH + H+ (R10787, EC 1.1.1.376). Catalysed by L-arabinose 1-dehydrogenase: H3309_02360.
  O-Succinyl-L-homoserine <=> L-Homocysteine. O-Succinyl-L-homoserine + Hydrogen sulfide <=> L-Homocysteine + Succinate (R01288, EC 2.5.1.-). Catalysed by O-succinylhomoserine sulfhydrylase: H3309_13015.
  Indole-3-acetaldehyde <=> Indole-3-acetate. Indole-3-acetaldehyde + NAD+ + H2O <=> Indole-3-acetate + NADH + H+ (R02678, EC 1.2.1.3). Catalysed by aldehyde dehydrogenase (NAD+): H3309_11305.
  (Indol-3-yl)acetamide <=> Indole-3-acetate. (Indol-3-yl)acetamide + H2O <=> Indole-3-acetate + Ammonia (R03096, EC 3.5.1.4). Catalysed by amidase: H3309_04370, H3309_11585.
  3-Indoleacetonitrile <=> Indole-3-acetate. 3-Indoleacetonitrile + 2 H2O <=> Indole-3-acetate + Ammonia (R03093, EC 3.5.5.1). Catalysed by nitrilase: H3309_08425.
  L-Formylkynurenine <=> Formylanthranilate. L-Formylkynurenine + H2O <=> Formylanthranilate + L-Alanine (R03936, EC 3.7.1.3). Catalysed by kynureninase: H3309_04505.
  Anthranilate <=> L-Kynurenine. L-Kynurenine + H2O <=> Anthranilate + L-Alanine (R00987, EC 3.7.1.3). Catalysed by kynureninase: H3309_04505.
  3-Hydroxyanthranilate <=> Cinnavalininate. 2 3-Hydroxyanthranilate + 4 Oxygen <=> Cinnavalininate + 2 Superoxide + 2 Hydrogen peroxide + 2 H+ (R02670, EC 1.11.1.6). Catalysed by catalase: H3309_06870.
  Nicotinate D-ribonucleotide <=> Deamino-NAD+. Deamino-NAD+ + H2O <=> AMP + Nicotinate D-ribonucleotide (R03004, EC 3.6.1.9). Catalysed by nucleoside triphosphate diphosphatase: mazG.
  Nicotinate D-ribonucleotide <=> Nicotinate D-ribonucleoside. Nicotinate D-ribonucleotide + H2O <=> Nicotinate D-ribonucleoside + Orthophosphate (R03346, EC 3.1.3.5). Catalysed by 5'/3'-nucleotidase: surE.
  NAD+ <=> NADP+. ATP + NAD+ <=> ADP + NADP+ (R00104, EC 2.7.1.23). Catalysed by NAD+ kinase: H3309_09890.
  NAD+ <=> Nicotinamide. NAD+ + Histone N6-acetyl-L-lysine + H2O <=> Nicotinamide + Histone-L-lysine + O-Acetyl-ADP-ribose + H+ (R10633, EC 2.3.1.286). Catalysed by NAD-dependent protein deacetylase/lipoamidase: H3309_16310.
  NAD+ <=> Nicotinamide. NAD+ + Protein N6-acetyl-L-lysine + H2O <=> Nicotinamide + Protein lysine + O-Acetyl-ADP-ribose + H+ (R10634, EC 2.3.1.286). Catalysed by NAD-dependent protein deacetylase/lipoamidase: H3309_16310.
  NAD+ <=> NADP+. NADPH + NAD+ + H+ <=> NADP+ + NADH + H+ (R13176, EC 7.1.1.1). Catalysed by proton-translocating NAD(P)+ transhydrogenase subunit alpha: H3309_11700, H3309_11710; proton-translocating NAD(P)+ transhydrogenase subunit beta: H3309_11695.
  dGDP <=> dGTP. dGTP + Pyruvate <=> dGDP + Phosphoenolpyruvate (R01858, EC 2.7.1.40). Catalysed by pyruvate kinase: pyk.
  dGDP <=> dGMP. ATP + dGMP <=> ADP + dGDP (R02090, EC 2.7.4.8). Catalysed by guanylate kinase: gmk.
  dCDP <=> dCMP. ATP + dCMP <=> ADP + dCDP (R01665, EC 2.7.4.25). Catalysed by CMP/dCMP kinase: H3309_10810.
  Links Enzyme N6-(lipoyl)lysine + 4-Methyl-2-oxopentanoate and [Dihydrolipoyllysine-residue (2-methylpropanoyl)transferase] S-(3-methylbutanoyl)dihydrolipoyllysine. 4-Methyl-2-oxopentanoate + Enzyme N6-(lipoyl)lysine <=> [Dihydrolipoyllysine-residue (2-methylpropanoyl)transferase] S-(3-methylbutanoyl)dihydrolipoyllysine + CO2 (R01702, EC 1.2.4.4). Catalysed by 2-oxoisovalerate dehydrogenase E1 component: H3309_00780.
  L-Alanine <=> D-Alanine (R00401, EC 5.1.1.1). Catalysed by alanine racemase: alr (H3309_13370).
  N(omega)-Hydroxyarginine <=> Nitric oxide. 2 N(omega)-Hydroxyarginine + Reduced flavodoxin + 2 Oxygen <=> 2 L-Citrulline + 2 Nitric oxide + Oxidized flavodoxin + 2 H2O (R11713, EC 1.14.14.47). Catalysed by nitric-oxide synthase, bacterial: H3309_08495.
  4-Guanidinobutanamide <=> 4-Guanidinobutanoate. 4-Guanidinobutanamide + H2O <=> 4-Guanidinobutanoate + Ammonia (R03180, EC 3.5.1.4). Catalysed by amidase: H3309_04370, H3309_11585.
  L-Arginine <=> D-Arginine (R00567, EC 5.1.1.10). Catalysed by amino-acid racemase: H3309_01680.
  D-Arginine <=> 5-Guanidino-2-oxopentanoate. D-Arginine + 2-Oxo acid <=> 5-Guanidino-2-oxopentanoate + D-Amino acid (R02924, EC 2.6.1.21). Catalysed by D-alanine transaminase: H3309_02210.
  L-Arginine <=> 5-Guanidino-2-oxopentanoate. L-Arginine + Pyruvate <=> 5-Guanidino-2-oxopentanoate + L-Alanine (R08197, EC 2.6.1.84). Catalysed by arginine:pyruvate transaminase: H3309_02615.
  L-Arginine <=> N(omega)-Hydroxyarginine. 2 L-Arginine + 2 Reduced flavodoxin + 2 Oxygen <=> 2 N(omega)-Hydroxyarginine + 2 Oxidized flavodoxin + 2 H2O (R11712, EC 1.14.14.47). Catalysed by nitric-oxide synthase, bacterial: H3309_08495.
  L-Citrulline <=> L-Arginine. 2 L-Arginine + 3 Reduced flavodoxin + 4 Oxygen <=> 2 L-Citrulline + 2 Nitric oxide + 3 Oxidized flavodoxin + 4 H2O (R11711, EC 1.14.14.47). Catalysed by nitric-oxide synthase, bacterial: H3309_08495.
  Indole <=> L-Tryptophan. L-Serine + Indole <=> L-Tryptophan + H2O (R00674, EC 4.2.1.20). Catalysed by tryptophan synthase alpha chain: H3309_15425; tryptophan synthase beta chain: trpB.
  Pyridoxal phosphate <=> Pyridoxamine phosphate. Pyridoxamine phosphate + H2O + Oxygen <=> Pyridoxal phosphate + Ammonia + Hydrogen peroxide (R00277, EC 1.4.3.5). Catalysed by pyridoxamine 5'-phosphate oxidase: pdxH, H3309_14565.
  D-Gluconic acid <=> D-Glucono-1,5-lactone. D-Glucono-1,5-lactone + H2O <=> D-Gluconic acid (R01519, EC 3.1.1.17). Catalysed by gluconolactonase: H3309_15880.
  O-Phospho-L-serine <=> L-Cysteine. O-Phospho-L-serine + Hydrogen sulfide <=> L-Cysteine + Orthophosphate (R07274, EC 2.5.1.47). Catalysed by cysteine synthase: cysK, H3309_16690.
  Tryptamine <=> Indole-3-acetaldehyde. Tryptamine + H2O + Oxygen <=> Indole-3-acetaldehyde + Ammonia + Hydrogen peroxide (R02173, EC 1.4.3.4). Catalysed by monoamine oxidase: H3309_02750.
  Thymidine <=> dTMP. ATP + Thymidine <=> ADP + dTMP (R01567, EC 2.7.1.21). Catalysed by thymidine kinase: H3309_00350.
  dTTP <=> dTMP. dTTP + H2O <=> dTMP + Diphosphate (R11323, EC 3.6.1.9, 3.6.1.-). Catalysed by nucleoside triphosphate diphosphatase: mazG; nucleoside triphosphate pyrophosphatase: H3309_15760, maf.
  Thymidine <=> dTMP. dTMP + H2O <=> Thymidine + Orthophosphate (R01569, EC 3.1.3.5). Catalysed by 5'/3'-nucleotidase: surE.
  Pimeloyl-CoA <=> 6-Carboxyhex-2-enoyl-CoA. Pimeloyl-CoA + NAD+ <=> 6-Carboxyhex-2-enoyl-CoA + NADH + H+ (R05311, EC 1.3.1.62). Catalysed by pimeloyl-CoA dehydrogenase large subunit: H3309_12095; pimeloyl-CoA dehydrogenase small subunit: H3309_12100.
  3-Hydroxypimeloyl-CoA <=> 3-Oxopimeloyl-CoA. 3-Hydroxypimeloyl-CoA + NAD+ <=> 3-Oxopimeloyl-CoA + NADH + H+ (R05305, EC 1.1.1.35). Catalysed by 3-hydroxyacyl-CoA dehydrogenase / enoyl-CoA hydratase / 3-hydroxybutyryl-CoA epimerase: H3309_07340; 3-hydroxyacyl-CoA dehydrogenase: H3309_00850.
  3-Oxopimeloyl-CoA <=> Glutaryl-CoA. 3-Oxopimeloyl-CoA + CoA <=> Glutaryl-CoA + Acetyl-CoA (R05586, EC 2.3.1.16). Catalysed by acetyl-CoA acyltransferase: H3309_06395, H3309_13580, H3309_16855.
  Biotin <=> Biotinyl-5'-AMP. ATP + Biotin <=> Diphosphate + Biotinyl-5'-AMP (R01074, EC 6.3.4.15). Catalysed by BirA family transcriptional regulator, biotin operon repressor / biotin---[acetyl-CoA-carboxylase] ligase: H3309_10570.
  Biotinyl-5'-AMP <=> Holo-[carboxylase]. Biotinyl-5'-AMP + Apo-[carboxylase] <=> AMP + Holo-[carboxylase] (R05145, EC 6.3.4.15). Catalysed by BirA family transcriptional regulator, biotin operon repressor / biotin---[acetyl-CoA-carboxylase] ligase: H3309_10570.
  HCO3- <=> CO2. HCO3- + H+ <=> CO2 + H2O (R10092, EC 4.2.1.1). Catalysed by carbonic anhydrase: H3309_02635.
  Maltose <=> D-Glucose. Maltose + H2O <=> 2 D-Glucose (R00028, EC 3.2.1.20). Catalysed by alpha-glucosidase: H3309_12520, H3309_12525.
  Tetrahydrobiopterin <=> 4a-Hydroxytetrahydrobiopterin. L-Phenylalanine + Tetrahydrobiopterin + Oxygen <=> L-Tyrosine + 4a-Hydroxytetrahydrobiopterin (R07211, EC 1.14.16.1). Catalysed by phenylalanine-4-hydroxylase: H3309_15560.
  4a-Hydroxytetrahydrobiopterin <=> Dihydrobiopterin. 4a-Hydroxytetrahydrobiopterin <=> Dihydrobiopterin + H2O (R04734, EC 4.2.1.96). Catalysed by 4a-hydroxytetrahydrobiopterin dehydratase: H3309_16665.
  Tetrahydrobiopterin <=> 7,8-Dihydrobiopterin. Tetrahydrobiopterin + NADP+ <=> 7,8-Dihydrobiopterin + NADPH + H+ (R11765, EC 1.5.1.3). Catalysed by dihydrofolate reductase: H3309_10715.
  Naringenin <=> Naringenin 7-O-beta-D-glucoside. Naringenin 7-O-beta-D-glucoside + H2O <=> Naringenin + beta-D-Glucose (R13081, EC 3.2.1.21). Catalysed by beta-glucosidase: H3309_16100; beta-glucosidase: H3309_08315.
  Tyramine <=> 4-Hydroxyphenylacetaldehyde. Tyramine + H2O + Oxygen <=> 4-Hydroxyphenylacetaldehyde + Ammonia + Hydrogen peroxide (R02382, EC 1.4.3.4). Catalysed by monoamine oxidase: H3309_02750.
  1-Hydroxy-1,2-dihydrolycopene <=> 3,4-Dihydroanhydrorhodovibrin. 1-Hydroxy-1,2-dihydrolycopene + S-Adenosyl-L-methionine <=> 3,4-Dihydroanhydrorhodovibrin + S-Adenosyl-L-homocysteine (R07527, EC 2.1.1.210). Catalysed by demethylspheroidene O-methyltransferase: H3309_05740.
  3,4-Dihydroanhydrorhodovibrin <=> 3',4'-Dihydrorhodovibrin. 3,4-Dihydroanhydrorhodovibrin + H2O <=> 3',4'-Dihydrorhodovibrin (R07528, EC 4.2.1.131). Catalysed by carotenoid 1,2-hydratase: H3309_05730.
  3',4'-Dihydrorhodovibrin <=> 3,4,3',4'-Tetrahydrospirilloxanthin. 3',4'-Dihydrorhodovibrin + S-Adenosyl-L-methionine <=> 3,4,3',4'-Tetrahydrospirilloxanthin + S-Adenosyl-L-homocysteine (R07529, EC 2.1.1.210). Catalysed by demethylspheroidene O-methyltransferase: H3309_05740.
  (S)-4-Hydroxymandelonitrile <=> Dhurrin. Dhurrin + H2O <=> (S)-4-Hydroxymandelonitrile + beta-D-Glucose (R10035, EC 3.2.1.21). Catalysed by beta-glucosidase: H3309_16100; beta-glucosidase: H3309_08315.
  3-Dehydrosphinganine <=> Oxidized ceramide. 3-Dehydrosphinganine + Acyl-CoA <=> Oxidized ceramide + CoA (R13552, EC 2.3.1.-). Catalysed by bacterial ceramide synthase: H3309_05305.
  Sphinganine 1-phosphate <=> Ethanolamine phosphate. Sphinganine 1-phosphate <=> Ethanolamine phosphate + Hexadecanal (R02464, EC 4.1.2.27). Catalysed by sphinganine-1-phosphate aldolase: H3309_12340.
  S-(Hydroxymethyl)glutathione <=> S-Formylglutathione. S-(Hydroxymethyl)glutathione + NAD+ <=> S-Formylglutathione + NADH + H+ (R06983, EC 1.1.1.284). Catalysed by S-(hydroxymethyl)glutathione dehydrogenase / alcohol dehydrogenase: H3309_06245.
  S-Formylglutathione <=> Formate. S-Formylglutathione + H2O <=> Formate + Glutathione (R00527, EC 3.1.2.12). Catalysed by S-formylglutathione hydrolase: fghA (H3309_06255).
  D-Galacturonate <=> D-Galactaro-1,5-lactone. D-Galacturonate + NAD+ <=> D-Galactaro-1,5-lactone + NADH + H+ (R10841, EC 1.1.1.203). Catalysed by uronate dehydrogenase: H3309_08390.
  Molybdoenzyme molybdenum cofactor <=> Guanylyl molybdenum cofactor. Molybdoenzyme molybdenum cofactor + GTP <=> Guanylyl molybdenum cofactor + Diphosphate (R11581, EC 2.7.7.77). Catalysed by molybdenum cofactor guanylyltransferase: H3309_05970.
  Dopamine <=> 3,4-Dihydroxyphenylacetaldehyde. Dopamine + H2O + Oxygen <=> 3,4-Dihydroxyphenylacetaldehyde + Ammonia + Hydrogen peroxide (R04300, EC 1.4.3.4). Catalysed by monoamine oxidase: H3309_02750.
  3-Methoxytyramine <=> 3-Methoxy-4-hydroxyphenylacetaldehyde. 3-Methoxytyramine + H2O + Oxygen <=> 3-Methoxy-4-hydroxyphenylacetaldehyde + Hydrogen peroxide + Ammonia (R04890, EC 1.4.3.4). Catalysed by monoamine oxidase: H3309_02750.
  Propanoate <=> Propanoyl-CoA. ATP + Propanoate + CoA <=> AMP + Diphosphate + Propanoyl-CoA (R00925, EC 6.2.1.1). Catalysed by acetyl-CoA synthetase: acs.
  myo-Inositol 4-phosphate <=> myo-Inositol. myo-Inositol 4-phosphate + H2O <=> myo-Inositol + Orthophosphate (R01186, EC 3.1.3.25). Catalysed by myo-inositol-1(or 4)-monophosphatase: H3309_07720, H3309_12720.
  Agmatine <=> N-Carbamoylputrescine. Agmatine + H2O <=> N-Carbamoylputrescine + Ammonia (R01416, EC 3.5.3.12). Catalysed by agmatine deiminase: H3309_05500.
  N-Carbamoylputrescine <=> Putrescine. N-Carbamoylputrescine + H2O <=> Putrescine + CO2 + Ammonia (R01152, EC 3.5.1.53). Catalysed by N-carbamoylputrescine amidase: aguB (H3309_05495).
  4-Aminobutyraldehyde <=> 4-Aminobutanoate. 4-Aminobutyraldehyde + NADP+ + H2O <=> 4-Aminobutanoate + NADPH + H+ (R01986, EC 1.2.1.3). Catalysed by aldehyde dehydrogenase (NAD+): H3309_11305.
  4-Aminobutyraldehyde <=> 4-Aminobutanoate. 4-Aminobutyraldehyde + NAD+ + H2O <=> 4-Aminobutanoate + NADH + H+ (R02549, EC 1.2.1.3). Catalysed by aldehyde dehydrogenase (NAD+): H3309_11305.
  L-Noradrenaline <=> 3,4-Dihydroxymandelaldehyde. L-Noradrenaline + H2O + Oxygen <=> 3,4-Dihydroxymandelaldehyde + Ammonia + Hydrogen peroxide (R02532, EC 1.4.3.4). Catalysed by monoamine oxidase: H3309_02750.
  3,4-Dihydroxymandelaldehyde <=> L-Adrenaline. L-Adrenaline + H2O + Oxygen <=> 3,4-Dihydroxymandelaldehyde + Methylamine + Hydrogen peroxide (R02919, EC 1.4.3.4). Catalysed by monoamine oxidase: H3309_02750.
